Metabolic pathways - Amycolatopsis albispora (part 8 of 9)
KEGG pathway aab01100
Organism: Amycolatopsis albispora (Prokaryotes > Bacteria > Actinomycetota > Amycolatopsis)
Genes are placed on KEGG's reference pathway by orthology. The organism may not use every step.

## Further reactions
  UDP-N-acetylmuramoyl-L-alanyl-gamma-D-glutamyl-meso-2,6-diaminopimelate <=> UDP-N-acetylmuramoyl-L-alanyl-D-glutamyl-6-carboxy-L-lysyl-D-alanyl-D-alanine. ATP + UDP-N-acetylmuramoyl-L-alanyl-gamma-D-glutamyl-meso-2,6-diaminopimelate + D-Alanyl-D-alanine <=> ADP + Orthophosphate + UDP-N-acetylmuramoyl-L-alanyl-D-glutamyl-6-carboxy-L-lysyl-D-alanyl-D-alanine (R04617, EC 6.3.2.10). Catalysed by UDP-N-acetylmuramoyl-tripeptide--D-alanyl-D-alanine ligase: A4R43_16585, A4R43_24750.
  UDP-N-acetylmuramoyl-L-alanyl-D-glutamyl-6-carboxy-L-lysyl-D-alanyl-D-alanine <=> Undecaprenyl-diphospho-N-acetylmuramoyl-L-alanyl-D-glutamyl-meso-2,6-diaminopimeloyl-D-alanyl-D-alanine. UDP-N-acetylmuramoyl-L-alanyl-D-glutamyl-6-carboxy-L-lysyl-D-alanyl-D-alanine + di-trans,poly-cis-Undecaprenyl phosphate <=> UMP + Undecaprenyl-diphospho-N-acetylmuramoyl-L-alanyl-D-glutamyl-meso-2,6-diaminopimeloyl-D-alanyl-D-alanine (R05630, EC 2.7.8.13). Catalysed by phospho-N-acetylmuramoyl-pentapeptide-transferase: A4R43_16580.
  Undecaprenyl-diphospho-N-acetylmuramoyl-L-alanyl-D-glutamyl-meso-2,6-diaminopimeloyl-D-alanyl-D-alanine <=> Undecaprenyl-diphospho-N-acetylmuramoyl-(N-acetylglucosamine)-L-alanyl-D-glutamyl-meso-2,6-diaminopimeloyl-D-alanyl-D-alanine. Undecaprenyl-diphospho-N-acetylmuramoyl-L-alanyl-D-glutamyl-meso-2,6-diaminopimeloyl-D-alanyl-D-alanine + UDP-N-acetyl-alpha-D-glucosamine <=> Undecaprenyl-diphospho-N-acetylmuramoyl-(N-acetylglucosamine)-L-alanyl-D-glutamyl-meso-2,6-diaminopimeloyl-D-alanyl-D-alanine + UDP (R05032, EC 2.4.1.227). Catalysed by UDP-N-acetylglucosamine--N-acetylmuramyl-(pentapeptide) pyrophosphoryl-undecaprenol N-acetylglucosamine transferase: A4R43_16565, A4R43_21420.
  Sucrose <=> D-Glucose + D-Fructose. Sucrose + H2O <=> D-Fructose + D-Glucose (R00801, EC 3.2.1.20). Catalysed by alpha-glucosidase: A4R43_05520, A4R43_38110, A4R43_38845.
  UDP-glucose <=> alpha,alpha'-Trehalose 6-phosphate. UDP-glucose + alpha-D-Glucose 6-phosphate <=> UDP + alpha,alpha'-Trehalose 6-phosphate (R02737, EC 2.4.1.15). Catalysed by trehalose 6-phosphate synthase: A4R43_26530.
  Cellobiose <=> D-Glucose. Cellobiose + H2O <=> 2 D-Glucose (R00306, EC 3.2.1.21). Catalysed by beta-glucosidase: A4R43_09430, A4R43_09475, A4R43_24290, A4R43_35125, A4R43_40510; beta-glucosidase: A4R43_02520, A4R43_06450, A4R43_06495, A4R43_10080, A4R43_24285, A4R43_28940.
  Cellulose <=> Cellodextrin. Cellulose + H2O <=> Cellulose + Cellodextrin (R11307, EC 3.2.1.4). Catalysed by endoglucanase: A4R43_02425, A4R43_06425, A4R43_06440, A4R43_06505, A4R43_10805, A4R43_35550, A4R43_36805.
  Cellodextrin <=> Cellobiose. Cellodextrin + (n-2) H2O <=> (n-2) D-Glucose + Cellobiose (R02887, EC 3.2.1.21). Catalysed by beta-glucosidase: A4R43_09430, A4R43_09475, A4R43_24290, A4R43_35125, A4R43_40510; beta-glucosidase: A4R43_02520, A4R43_06450, A4R43_06495, A4R43_10080, A4R43_24285, A4R43_28940.
  Cellodextrin <=> Cellobiose (R11308, EC 3.2.1.4). Catalysed by endoglucanase: A4R43_02425, A4R43_06425, A4R43_06440, A4R43_06505, A4R43_10805, A4R43_35550, A4R43_36805.
  beta-D-Glucoside <=> D-Glucose. beta-D-Glucoside + H2O <=> D-Glucose + ROH (R03527, EC 3.2.1.21). Catalysed by beta-glucosidase: A4R43_09430, A4R43_09475, A4R43_24290, A4R43_35125, A4R43_40510; beta-glucosidase: A4R43_02520, A4R43_06450, A4R43_06495, A4R43_10080, A4R43_24285, A4R43_28940.
  D-Glucuronolactone <=> D-Glucarate. D-Glucuronolactone + NAD+ + 2 H2O <=> D-Glucarate + NADH + H+ (R02957, EC 1.2.1.3). Catalysed by aldehyde dehydrogenase (NAD+): A4R43_07835, A4R43_12650, A4R43_22685, A4R43_29765, A4R43_30060, A4R43_34840.
  D-Glucarate <=> 5-Dehydro-4-deoxy-D-glucarate. D-Glucarate <=> 5-Dehydro-4-deoxy-D-glucarate + H2O (R02752, EC 4.2.1.40). Catalysed by glucarate dehydratase: A4R43_03645, gudD (A4R43_10115).
  5-Dehydro-4-deoxy-D-glucarate <=> 2,5-Dioxopentanoate. 5-Dehydro-4-deoxy-D-glucarate <=> 2,5-Dioxopentanoate + H2O + CO2 (R02279, EC 4.2.1.41). Catalysed by 5-dehydro-4-deoxyglucarate dehydratase: A4R43_10110, A4R43_15680.
  D-Glucarate <=> 2-Dehydro-3-deoxy-D-glucarate. D-Glucarate <=> 2-Dehydro-3-deoxy-D-glucarate + H2O (R08056, EC 4.2.1.40). Catalysed by glucarate dehydratase: A4R43_03645, gudD.
  L-Gulonate <=> D-Fructuronate. L-Gulonate + NAD+ <=> D-Fructuronate + NADH + H+ (R10848, EC 1.1.1.380). Catalysed by L-gulonate 5-dehydrogenase: A4R43_26040.
  2-Dehydro-3-deoxy-L-arabinonate <=> 2,5-Dioxopentanoate. 2-Dehydro-3-deoxy-L-arabinonate <=> 2,5-Dioxopentanoate + H2O (R02278, EC 4.2.1.43). Catalysed by 2-keto-3-deoxy-L-arabinonate dehydratase: A4R43_04445.
  L-Xylulose <=> L-Xylulose 1-phosphate. ATP + L-Xylulose <=> ADP + L-Xylulose 1-phosphate (R01902, EC 2.7.1.5). Catalysed by rhamnulokinase: A4R43_05525.
  L-Arabinose <=> L-Ribulose (R01761, EC 5.3.1.4). Catalysed by L-arabinose isomerase: A4R43_03825.
  O-Succinyl-L-homoserine <=> 2-Oxobutanoate. O-Succinyl-L-homoserine + H2O <=> 2-Oxobutanoate + Succinate + Ammonia (R00999, EC 2.5.1.48). Catalysed by cystathionine gamma-synthase: A4R43_23715, A4R43_29060.
  O-Succinyl-L-homoserine <=> L-Homocysteine. O-Succinyl-L-homoserine + Hydrogen sulfide <=> L-Homocysteine + Succinate (R01288, EC 2.5.1.48). Catalysed by cystathionine gamma-synthase: A4R43_23715, A4R43_29060.
  Indole-3-acetaldehyde <=> Indole-3-acetate. Indole-3-acetaldehyde + NAD+ + H2O <=> Indole-3-acetate + NADH + H+ (R02678, EC 1.2.1.3). Catalysed by aldehyde dehydrogenase (NAD+): A4R43_07835, A4R43_12650, A4R43_22685, A4R43_29765, A4R43_30060, A4R43_34840.
  (Indol-3-yl)acetamide <=> Indole-3-acetate. (Indol-3-yl)acetamide + H2O <=> Indole-3-acetate + Ammonia (R03096, EC 3.5.1.4). Catalysed by amidase: A4R43_04130, amiE, A4R43_11745, A4R43_12500, A4R43_32580.
  Phenylacetyl-CoA <=> Phenylacetic acid. Phenylacetyl-CoA + H2O <=> Phenylacetic acid + CoA (R09840, EC 3.1.2.-). Catalysed by acyl-CoA thioesterase: A4R43_26410.
  3,4-Dihydroxy-L-phenylalanine <=> L-Tyrosine. L-Tyrosine + Hydrogen peroxide <=> 3,4-Dihydroxy-L-phenylalanine + H2O (R12611, EC 1.11.2.6). Catalysed by L-tyrosine peroxygenase: A4R43_02250.
  L-Formylkynurenine <=> Formylanthranilate. L-Formylkynurenine + H2O <=> Formylanthranilate + L-Alanine (R03936, EC 3.7.1.3). Catalysed by kynureninase: A4R43_37905, A4R43_37985.
  Anthranilate <=> L-Kynurenine. L-Kynurenine + H2O <=> Anthranilate + L-Alanine (R00987, EC 3.7.1.3). Catalysed by kynureninase: A4R43_37905, A4R43_37985.
  3-Hydroxyanthranilate <=> Cinnavalininate. 2 3-Hydroxyanthranilate + 4 Oxygen <=> Cinnavalininate + 2 Superoxide + 2 Hydrogen peroxide + 2 H+ (R02670, EC 1.11.1.21, 1.11.1.6). Catalysed by catalase: katE, A4R43_27305; catalase-peroxidase: A4R43_00875, A4R43_19715.
  Nicotinate D-ribonucleotide <=> Nicotinate. Nicotinate D-ribonucleotide + Diphosphate + ADP + Orthophosphate <=> Nicotinate + 5-Phospho-alpha-D-ribose 1-diphosphate + ATP + H2O + H+ (R01724, EC 6.3.4.21). Catalysed by nicotinate phosphoribosyltransferase: A4R43_36305.
  Nicotinate <=> Nicotinamide. Nicotinamide + H2O <=> Nicotinate + Ammonia (R01268, EC 3.5.1.19). Catalysed by nicotinamidase/pyrazinamidase: A4R43_06490, A4R43_36300.
  Nicotinate D-ribonucleotide <=> Deamino-NAD+. Deamino-NAD+ + H2O <=> AMP + Nicotinate D-ribonucleotide (R03004, EC 3.6.1.22). Catalysed by NAD+ diphosphatase: A4R43_36035.
  Nicotinate D-ribonucleotide <=> Nicotinate D-ribonucleoside. Nicotinate D-ribonucleotide + H2O <=> Nicotinate D-ribonucleoside + Orthophosphate (R03346, EC 3.1.3.5). Catalysed by 5'-nucleotidase: A4R43_31250; 5'-nucleotidase: A4R43_25895; 5'/3'-nucleotidase: A4R43_05465.
  Nicotinate D-ribonucleoside <=> Nicotinate. Nicotinate D-ribonucleoside + Orthophosphate <=> Nicotinate + alpha-D-Ribose 1-phosphate + H+ (R02295, EC 2.4.2.1). Catalysed by purine-nucleoside phosphorylase: A4R43_34955.
  NAD+ <=> NADP+. ATP + NAD+ <=> ADP + NADP+ (R00104, EC 2.7.1.23). Catalysed by NAD+ kinase: ppnK (A4R43_14230).
  NAD+ <=> NADP+. NADPH + NAD+ <=> NADP+ + NADH (R00112, EC 1.6.1.1). Catalysed by NAD(P) transhydrogenase: A4R43_39385.
  NAD+ <=> NADP+. NADPH + NAD+ + H+ <=> NADP+ + NADH + H+ (R13176, EC 7.1.1.1). Catalysed by proton-translocating NAD(P)+ transhydrogenase subunit alpha: A4R43_18120, A4R43_18125; proton-translocating NAD(P)+ transhydrogenase subunit beta: A4R43_18115.
  dGDP <=> dGTP. dGTP + Pyruvate <=> dGDP + Phosphoenolpyruvate (R01858, EC 2.7.1.40). Catalysed by pyruvate kinase: A4R43_16295.
  Links Enzyme N6-(lipoyl)lysine + 4-Methyl-2-oxopentanoate and [Dihydrolipoyllysine-residue (2-methylpropanoyl)transferase] S-(3-methylbutanoyl)dihydrolipoyllysine. 4-Methyl-2-oxopentanoate + Enzyme N6-(lipoyl)lysine <=> [Dihydrolipoyllysine-residue (2-methylpropanoyl)transferase] S-(3-methylbutanoyl)dihydrolipoyllysine + CO2 (R01702, EC 1.2.4.4). Catalysed by 2-oxoisovalerate dehydrogenase E1 component subunit alpha: A4R43_31150, A4R43_41635; 2-oxoisovalerate dehydrogenase E1 component subunit beta: A4R43_31145, A4R43_41640.
  1,4-beta-D-Mannan <=> D-Mannose. 1,4-beta-D-Mannan + (n-1) H2O <=> n D-Mannose (R01332, EC 3.2.1.78). Catalysed by mannan endo-1,4-beta-mannosidase: A4R43_06415.
  L-Alanine <=> Pyruvate. L-Alanine + NAD+ + H2O <=> Pyruvate + Ammonia + NADH + H+ (R00396, EC 1.4.1.1). Catalysed by alanine dehydrogenase: A4R43_22985.
  L-Alanine <=> D-Alanine (R00401, EC 5.1.1.1). Catalysed by alanine racemase: A4R43_34205.
  Formate <=> CO2. Formate + NAD+ <=> H+ + CO2 + NADH (R00519, EC 1.17.1.9). Catalysed by formate dehydrogenase major subunit: A4R43_05855; formate dehydrogenase iron-sulfur subunit: A4R43_05860; formate dehydrogenase subunit delta: A4R43_05850; formate dehydrogenase subunit gamma: A4R43_05865.
  Formyl-CoA + Oxalate <=> Oxalyl-CoA + Formate. Formyl-CoA + Oxalate <=> Formate + Oxalyl-CoA (R07290, EC 2.8.3.16). Catalysed by formyl-CoA transferase: A4R43_05800.
  L-Citrulline <=> L-Arginine. L-Arginine + H2O <=> L-Citrulline + Ammonia (R00552, EC 3.5.3.6). Catalysed by arginine deiminase: A4R43_28580.
  4-Guanidinobutanamide <=> 4-Guanidinobutanoate. 4-Guanidinobutanamide + H2O <=> 4-Guanidinobutanoate + Ammonia (R03180, EC 3.5.1.4). Catalysed by amidase: A4R43_04130, amiE, A4R43_11745, A4R43_12500, A4R43_32580.
  5-Guanidino-2-oxopentanoate <=> 4-Guanidinobutanal. 5-Guanidino-2-oxopentanoate <=> 4-Guanidinobutanal + CO2 (R03178, EC 4.1.1.75). Catalysed by 5-guanidino-2-oxopentanoate decarboxylase: A4R43_27960.
  Indole <=> L-Tryptophan. L-Serine + Indole <=> L-Tryptophan + H2O (R00674, EC 4.2.1.20). Catalysed by tryptophan synthase alpha chain: A4R43_17225; tryptophan synthase beta chain: A4R43_17230.
  3-Dehydroshikimate <=> Shikimate. Shikimate + NAD+ <=> 3-Dehydroshikimate + NADH + H+ (R06847, EC 1.1.1.24). Catalysed by quinate/shikimate dehydrogenase (NAD+): A4R43_06640.
  Pyridoxal phosphate <=> Pyridoxamine phosphate. Pyridoxamine phosphate + H2O + Oxygen <=> Pyridoxal phosphate + Ammonia + Hydrogen peroxide (R00277, EC 1.4.3.5). Catalysed by pyridoxamine 5'-phosphate oxidase: A4R43_25585.
  D-Gluconic acid <=> D-Glucono-1,5-lactone. D-Glucono-1,5-lactone + H2O <=> D-Gluconic acid (R01519, EC 3.1.1.17). Catalysed by gluconolactonase: A4R43_20100.
  D-Gluconic acid <=> 6-Phospho-D-gluconate. ATP + D-Gluconic acid <=> ADP + 6-Phospho-D-gluconate (R01737, EC 2.7.1.12). Catalysed by gluconokinase: A4R43_06590, A4R43_36095.
  O-Phospho-L-serine <=> L-Cysteine. O-Phospho-L-serine + Hydrogen sulfide <=> L-Cysteine + Orthophosphate (R07274, EC 2.5.1.47). Catalysed by cysteine synthase: A4R43_37180.
  Thiamine <=> 5-(2-Hydroxyethyl)-4-methylthiazole + 4-Amino-5-hydroxymethyl-2-methylpyrimidine. Thiamine + H2O <=> 4-Amino-5-hydroxymethyl-2-methylpyrimidine + 5-(2-Hydroxyethyl)-4-methylthiazole + H+ (R02133, EC 3.5.99.2). Catalysed by thiaminase (transcriptional activator TenA): A4R43_28420.
  4-Amino-5-aminomethyl-2-methylpyrimidine <=> 4-Amino-5-hydroxymethyl-2-methylpyrimidine. 4-Amino-5-aminomethyl-2-methylpyrimidine + H2O <=> 4-Amino-5-hydroxymethyl-2-methylpyrimidine + Ammonia (R09993, EC 3.5.99.2). Catalysed by thiaminase (transcriptional activator TenA): A4R43_28420.
  Androstenedione <=> Androsta-1,4-diene-3,17-dione. Androstenedione + Acceptor <=> Androsta-1,4-diene-3,17-dione + Reduced acceptor (R09884, EC 1.3.99.4). Catalysed by 3-oxosteroid 1-dehydrogenase: A4R43_16055.
  Androsta-1,4-diene-3,17-dione <=> 9alpha-Hydroxyandrosta-1,4-diene-3,17-dione. Androsta-1,4-diene-3,17-dione + 2 Reduced ferredoxin + 2 H+ + Oxygen <=> 9alpha-Hydroxyandrosta-1,4-diene-3,17-dione + 2 Oxidized ferredoxin + H2O (R09860, EC 1.14.15.30). Catalysed by 3-ketosteroid 9alpha-monooxygenase subunit A: A4R43_16060; 3-ketosteroid 9alpha-monooxygenase subunit B: A4R43_16070.
  3-Hydroxy-9,10-secoandrosta-1,3,5(10)-triene-9,17-dione <=> 3,4-Dihydroxy-9,10-secoandrosta-1,3,5(10)-triene-9,17-dione. 3-Hydroxy-9,10-secoandrosta-1,3,5(10)-triene-9,17-dione + Reduced FMN + Oxygen <=> 3,4-Dihydroxy-9,10-secoandrosta-1,3,5(10)-triene-9,17-dione + FMN + H2O (R09819, EC 1.14.14.12). Catalysed by 3-hydroxy-9,10-secoandrosta-1,3,5(10)-triene-9,17-dione monooxygenase: A4R43_16045, A4R43_21535, A4R43_37205; 3-hydroxy-9,10-secoandrosta-1,3,5(10)-triene-9,17-dione monooxygenase reductase component: A4R43_16030.
  3,4-Dihydroxy-9,10-secoandrosta-1,3,5(10)-triene-9,17-dione <=> 3-Hydroxy-5,9,17-trioxo-4,5:9,10-disecoandrosta-1(10),2-dien-4-oate. 3,4-Dihydroxy-9,10-secoandrosta-1,3,5(10)-triene-9,17-dione + Oxygen <=> 3-Hydroxy-5,9,17-trioxo-4,5:9,10-disecoandrosta-1(10),2-dien-4-oate (R04597, EC 1.13.11.25). Catalysed by 3,4-dihydroxy-9,10-secoandrosta-1,3,5(10)-triene-9,17-dione 4,5-dioxygenase: A4R43_16035.
  3-Hydroxy-5,9,17-trioxo-4,5:9,10-disecoandrosta-1(10),2-dien-4-oate <=> 3-[(3aS,4S,7aS)-7a-Methyl-1,5-dioxo-octahydro-1H-inden-4-yl]propanoate. 3-Hydroxy-5,9,17-trioxo-4,5:9,10-disecoandrosta-1(10),2-dien-4-oate + H2O <=> 3-[(3aS,4S,7aS)-7a-Methyl-1,5-dioxo-octahydro-1H-inden-4-yl]propanoate + (2Z,4Z)-2-Hydroxyhexa-2,4-dienoate (R09883, EC 3.7.1.17). Catalysed by 4,5:9,10-diseco-3-hydroxy-5,9,17-trioxoandrosta-1(10),2-diene-4-oate hydrolase: A4R43_16040.
  3-[(3aS,4S,7aS)-7a-Methyl-1,5-dioxo-octahydro-1H-inden-4-yl]propanoate <=> 3-[(3aS,4S,7aS)-7a-Methyl-1,5-dioxo-octahydro-1H-inden-4-yl]propanoyl-CoA. ATP + 3-[(3aS,4S,7aS)-7a-Methyl-1,5-dioxo-octahydro-1H-inden-4-yl]propanoate + CoA <=> AMP + Diphosphate + 3-[(3aS,4S,7aS)-7a-Methyl-1,5-dioxo-octahydro-1H-inden-4-yl]propanoyl-CoA (R10769, EC 6.2.1.41). Catalysed by HIP---CoA ligase: A4R43_16000.
  3-Oxo-3-ureidoisobutyrate <=> Methylmalonate. 3-Oxo-3-ureidoisobutyrate + H2O <=> Methylmalonate + Urea (R10778, EC 3.5.1.95). Catalysed by ureidomalonase: A4R43_34225.
  Thymine <=> Thymidine. Thymidine + Orthophosphate <=> Thymine + 2-Deoxy-D-ribose 1-phosphate (R01570, EC 2.4.2.4). Catalysed by thymidine phosphorylase: A4R43_34775.
  Thymidine <=> dTMP. ATP + Thymidine <=> ADP + dTMP (R01567, EC 2.7.1.21). Catalysed by thymidine kinase: A4R43_08390.
  dTTP <=> dTMP. dTTP + H2O <=> dTMP + Diphosphate (R11323, EC 3.6.1.-). Catalysed by nucleoside triphosphate pyrophosphatase: A4R43_35120.
  Thymidine <=> dTMP. dTMP + H2O <=> Thymidine + Orthophosphate (R01569, EC 3.1.3.5). Catalysed by 5'-nucleotidase: A4R43_31250; 5'-nucleotidase: A4R43_25895; 5'/3'-nucleotidase: A4R43_05465.
  7,8-Diaminononanoate <=> 8-Amino-7-(carboxyamino)nonanoate. 7,8-Diaminononanoate + CO2 <=> 8-Amino-7-(carboxyamino)nonanoate (R12933, EC 6.3.3.3). Catalysed by dethiobiotin synthetase: A4R43_17595, A4R43_24800.
  3-Hydroxypimeloyl-CoA <=> 3-Oxopimeloyl-CoA. 3-Hydroxypimeloyl-CoA + NAD+ <=> 3-Oxopimeloyl-CoA + NADH + H+ (R05305, EC 1.1.1.35). Catalysed by 3-hydroxyacyl-CoA dehydrogenase / enoyl-CoA hydratase / 3-hydroxybutyryl-CoA epimerase: A4R43_22850.
  3-Oxopimeloyl-CoA <=> Glutaryl-CoA. 3-Oxopimeloyl-CoA + CoA <=> Glutaryl-CoA + Acetyl-CoA (R05586, EC 2.3.1.16). Catalysed by acetyl-CoA acyltransferase: A4R43_15930, A4R43_15980, A4R43_13890, A4R43_19620.
  Biotin <=> Biotinyl-5'-AMP. ATP + Biotin <=> Diphosphate + Biotinyl-5'-AMP (R01074, EC 6.3.4.15). Catalysed by BirA family transcriptional regulator, biotin operon repressor / biotin---[acetyl-CoA-carboxylase] ligase: A4R43_35215.
  Biotinyl-5'-AMP <=> Holo-[carboxylase]. Biotinyl-5'-AMP + Apo-[carboxylase] <=> AMP + Holo-[carboxylase] (R05145, EC 6.3.4.15). Catalysed by BirA family transcriptional regulator, biotin operon repressor / biotin---[acetyl-CoA-carboxylase] ligase: A4R43_35215.
  (S)-Allantoin <=> (R)(-)-Allantoin (R03925, EC 5.1.99.3). Catalysed by allantoin racemase: A4R43_23795.
  Urea-1-carboxylate <=> CO2. Urea-1-carboxylate + H2O <=> 2 CO2 + 2 Ammonia (R00005, EC 3.5.1.54). Catalysed by allophanate hydrolase: A4R43_41325.
  Urea <=> HCO3-. Urea + 2 H2O <=> HCO3- + 2 Ammonia (R13420, EC 3.5.1.5). Catalysed by urease subunit alpha: ureC (A4R43_25620); urease subunit beta: A4R43_25625; urease subunit gamma: A4R43_25630.
  HCO3- <=> CO2. HCO3- + H+ <=> CO2 + H2O (R10092, EC 4.2.1.1). Catalysed by carbonic anhydrase: A4R43_01535, A4R43_08380, A4R43_17600; carbonic anhydrase: A4R43_38695.
  Starch <=> alpha-D-Glucose. Starch + H2O <=> D-Glucose + Starch (R01790, EC 3.2.1.3). Catalysed by glucoamylase: A4R43_26130, A4R43_40445.
  Maltose <=> D-Glucose. Maltose + H2O <=> 2 D-Glucose (R00028, EC 3.2.1.20). Catalysed by alpha-glucosidase: A4R43_05520, A4R43_38110, A4R43_38845.
  S-Adenosyl-L-homocysteine <=> S-Inosyl-L-homocysteine. S-Adenosyl-L-homocysteine + H2O <=> S-Inosyl-L-homocysteine + Ammonia (R00193, EC 3.5.4.28). Catalysed by 5-methylthioadenosine/S-adenosylhomocysteine deaminase: A4R43_30905.
  4a-Hydroxytetrahydrobiopterin <=> Dihydrobiopterin. 4a-Hydroxytetrahydrobiopterin <=> Dihydrobiopterin + H2O (R04734, EC 4.2.1.96). Catalysed by 4a-hydroxytetrahydrobiopterin dehydratase: A4R43_23420.
  Tetrahydrobiopterin <=> 7,8-Dihydrobiopterin. Tetrahydrobiopterin + NADP+ <=> 7,8-Dihydrobiopterin + NADPH + H+ (R11765, EC 1.5.1.3). Catalysed by dihydrofolate reductase: A4R43_12930.
  Naringenin 7-O-beta-D-glucoside <=> Naringin. Naringin + H2O <=> Naringenin 7-O-beta-D-glucoside + beta-L-Rhamnose (R13064, EC 3.2.1.40). Catalysed by alpha-L-rhamnosidase: A4R43_03830, A4R43_22605, A4R43_24310.
  Naringenin <=> Naringenin 7-O-beta-D-glucoside. Naringenin 7-O-beta-D-glucoside + H2O <=> Naringenin + beta-D-Glucose (R13081, EC 3.2.1.21). Catalysed by beta-glucosidase: A4R43_09430, A4R43_09475, A4R43_24290, A4R43_35125, A4R43_40510; beta-glucosidase: A4R43_02520, A4R43_06450, A4R43_06495, A4R43_10080, A4R43_24285, A4R43_28940.
  Tyramine <=> 4-Hydroxyphenylacetaldehyde. Tyramine + H2O + Oxygen <=> 4-Hydroxyphenylacetaldehyde + Ammonia + Hydrogen peroxide (R02382, EC 1.4.3.21). Catalysed by primary-amine oxidase: A4R43_13430, A4R43_15500.
  L-2,4-Diaminobutanoate <=> 1,3-Diaminopropane. L-2,4-Diaminobutanoate <=> 1,3-Diaminopropane + CO2 (R07650, EC 4.1.1.86). Catalysed by L-2,4-diaminobutyrate decarboxylase: A4R43_13615.
  1,3-Diaminopropane <=> 3-Aminopropanal. 1,3-Diaminopropane + Oxygen + H2O <=> 3-Aminopropanal + Ammonia + Hydrogen peroxide (R03139, EC 1.4.3.21). Catalysed by primary-amine oxidase: A4R43_13430, A4R43_15500.
  Ectoine <=> 5-Hydroxyectoine. Ectoine + 2-Oxoglutarate + Oxygen <=> 5-Hydroxyectoine + Succinate + CO2 (R08050, EC 1.14.11.55). Catalysed by ectoine hydroxylase: A4R43_26270.
  (S)-4-Hydroxymandelonitrile <=> Dhurrin. Dhurrin + H2O <=> (S)-4-Hydroxymandelonitrile + beta-D-Glucose (R10035, EC 3.2.1.21). Catalysed by beta-glucosidase: A4R43_09430, A4R43_09475, A4R43_24290, A4R43_35125, A4R43_40510; beta-glucosidase: A4R43_02520, A4R43_06450, A4R43_06495, A4R43_10080, A4R43_24285, A4R43_28940.
  Sphinganine 1-phosphate <=> Ethanolamine phosphate. Sphinganine 1-phosphate <=> Ethanolamine phosphate + Hexadecanal (R02464, EC 4.1.2.27). Catalysed by sphinganine-1-phosphate aldolase: A4R43_11355.
  Sphinganine <=> Dihydroceramide. Dihydroceramide + H2O <=> Fatty acid + Sphinganine (R06518, EC 3.5.1.23). Catalysed by neutral ceramidase: A4R43_11370.
  Phytosphingosine <=> Phytoceramide. Phytoceramide + H2O <=> Fatty acid + Phytosphingosine (R06528, EC 3.5.1.23). Catalysed by neutral ceramidase: A4R43_11370.
  Galactosylceramide <=> GM4. Galactosylceramide + N-Acetylneuraminate <=> GM4 + H2O (R04018, EC 3.2.1.18). Catalysed by sialidase-1: A4R43_01560, A4R43_06755, A4R43_37780.
  Reduced FMN <=> FMN. Reduced FMN + NADP+ <=> FMN + NADPH + H+ (R05706, EC 1.5.1.38). Catalysed by FMN reductase: A4R43_27290, A4R43_40160.
  (GalNAc)2 (GlcA)1 (S)2 <=> DWA-2. G12336 + H2O <=> DWA-2 + N-Acetylgalactosamine 4-sulfate (R07825, EC 3.2.1.35). Catalysed by hyaluronoglucosaminidase: A4R43_06845.
  D-Galacturonate <=> D-Galactaro-1,5-lactone. D-Galacturonate + NAD+ <=> D-Galactaro-1,5-lactone + NADH + H+ (R10841, EC 1.1.1.203). Catalysed by uronate dehydrogenase: A4R43_15690.
  dTDP-3-amino-2,3,6-trideoxy-C-methyl-D-erythro-hexopyranos-4-ulose <=> dTDP-L-4-oxovancosamine (R06628, EC 5.1.3.-). Catalysed by 5-epimerase: A4R43_01820, A4R43_23095.
  Dopamine <=> 3,4-Dihydroxyphenylacetaldehyde. Dopamine + H2O + Oxygen <=> 3,4-Dihydroxyphenylacetaldehyde + Ammonia + Hydrogen peroxide (R04300, EC 1.4.3.21). Catalysed by primary-amine oxidase: A4R43_13430, A4R43_15500.
  5-Oxoproline <=> L-Glutamate. ATP + 5-Oxoproline + 2 H2O <=> ADP + Orthophosphate + L-Glutamate (R00251, EC 3.5.2.9). Catalysed by 5-oxoprolinase (ATP-hydrolysing) subunit A: A4R43_33040.
  Propanoate <=> Propanoyl-CoA. ATP + Propanoate + CoA <=> AMP + Diphosphate + Propanoyl-CoA (R00925, EC 6.2.1.1, 6.2.1.17). Catalysed by acetyl-CoA synthetase: A4R43_05650, A4R43_11280, A4R43_27085; propionyl-CoA synthetase: prpE (A4R43_24160).
  Propanoate <=> Propanoyl phosphate. ATP + Propanoate <=> ADP + Propanoyl phosphate (R01353, EC 2.7.2.1). Catalysed by acetate kinase: A4R43_15585.
  D-Tagatose 6-phosphate <=> D-Tagatose 1,6-bisphosphate. D-Tagatose 6-phosphate + ATP <=> D-Tagatose 1,6-bisphosphate + ADP (R03236, EC 2.7.1.11). Catalysed by ATP-dependent phosphofructokinase / diphosphate-dependent phosphofructokinase: A4R43_16320.
  myo-Inositol 4-phosphate <=> myo-Inositol. myo-Inositol 4-phosphate + H2O <=> myo-Inositol + Orthophosphate (R01186, EC 3.1.3.25). Catalysed by myo-inositol-1(or 4)-monophosphatase: A4R43_14075, A4R43_20745, A4R43_24590, A4R43_29285, A4R43_33055.
  Glycerone <=> Glycerone phosphate. Phosphoenolpyruvate + Glycerone <=> Pyruvate + Glycerone phosphate (R01012, EC 2.7.1.121). Catalysed by phosphoenolpyruvate---glycerone phosphotransferase subunit DhaK: A4R43_22255; phosphoenolpyruvate---glycerone phosphotransferase subunit DhaL: A4R43_22250; phosphoenolpyruvate---glycerone phosphotransferase subunit DhaM: A4R43_22245.
  4-Aminobutyraldehyde <=> 4-Aminobutanoate. 4-Aminobutyraldehyde + NADP+ + H2O <=> 4-Aminobutanoate + NADPH + H+ (R01986, EC 1.2.1.3). Catalysed by aldehyde dehydrogenase (NAD+): A4R43_07835, A4R43_12650, A4R43_22685, A4R43_29765, A4R43_30060, A4R43_34840.
  4-Aminobutyraldehyde <=> 4-Aminobutanoate. 4-Aminobutyraldehyde + NAD+ + H2O <=> 4-Aminobutanoate + NADH + H+ (R02549, EC 1.2.1.3). Catalysed by aldehyde dehydrogenase (NAD+): A4R43_07835, A4R43_12650, A4R43_22685, A4R43_29765, A4R43_30060, A4R43_34840.
  N-Methylputrescine <=> 1-Methylpyrrolinium. N-Methylputrescine + Oxygen + H+ <=> 1-Methylpyrrolinium + Hydrogen peroxide + Ammonia (R04027, EC 1.4.3.21). Catalysed by primary-amine oxidase: A4R43_13430, A4R43_15500.
  5-Hydroxy-L-tryptophan <=> 5-Hydroxy-N-formylkynurenine. 5-Hydroxy-L-tryptophan + Oxygen <=> 5-Hydroxy-N-formylkynurenine (R02702, EC 1.13.11.52). Catalysed by indoleamine 2,3-dioxygenase: A4R43_06715.
  3,4-Dihydroxymandelaldehyde <=> 3,4-Dihydroxyphenylethyleneglycol. 3,4-Dihydroxyphenylethyleneglycol + NAD+ <=> 3,4-Dihydroxymandelaldehyde + NADH + H+ (R04880, EC 1.1.1.1). Catalysed by alcohol dehydrogenase, propanol-preferring: A4R43_25370.
  Creatinine <=> Creatine. Creatinine + H2O <=> Creatine (R01884, EC 3.5.2.10). Catalysed by creatinine amidohydrolase: A4R43_04420, A4R43_37960.
  Creatinine <=> N-Methylhydantoin. Creatinine + H2O <=> N-Methylhydantoin + Ammonia (R02922, EC 3.5.4.21). Catalysed by cytosine/creatinine deaminase: A4R43_05265.
  N-Methylhydantoin <=> N-Carbamoylsarcosine. ATP + N-Methylhydantoin + 2 H2O <=> ADP + Orthophosphate + N-Carbamoylsarcosine (R03187, EC 3.5.2.14). Catalysed by N-methylhydantoinase A: A4R43_00895, A4R43_22710; N-methylhydantoinase B: A4R43_22705.
  L-Glutamate 5-semialdehyde <=> L-Glutamate. L-Glutamate 5-semialdehyde + NAD+ + H2O <=> L-Glutamate + NADH + H+ (R00245, EC 1.2.1.88). Catalysed by 1-pyrroline-5-carboxylate dehydrogenase: A4R43_09070, A4R43_23175.
  D-Galactose <=> D-Tagatose (R13545, EC 5.3.1.4). Catalysed by L-arabinose isomerase: A4R43_03825.
  UDP-L-arabinose <=> UDP-L-arabinofuranose (R09009, EC 5.4.99.9). Catalysed by UDP-galactopyranose mutase: A4R43_28170.
  Lactose <=> alpha-D-Glucose + D-Galactose. Lactose + H2O <=> alpha-D-Glucose + D-Galactose (R01678, EC 3.2.1.23). Catalysed by beta-galactosidase: A4R43_24300.
  Raffinose <=> Sucrose. Raffinose + H2O <=> D-Galactose + Sucrose (R01103, EC 3.2.1.22). Catalysed by alpha-galactosidase: A4R43_12120, A4R43_15645.
  Melibiose <=> D-Glucose. Melibiose + H2O <=> D-Galactose + D-Glucose (R01101, EC 3.2.1.22). Catalysed by alpha-galactosidase: A4R43_12120, A4R43_15645.
  D-Gal alpha 1->6D-Gal alpha 1->6D-Glucose <=> D-Galactose. D-Gal alpha 1->6D-Gal alpha 1->6D-Glucose + H2O <=> D-Galactose + Melibiose (R05549, EC 3.2.1.22). Catalysed by alpha-galactosidase: A4R43_12120, A4R43_15645.
  Raffinose <=> Stachyose. Stachyose + H2O <=> Raffinose + D-Galactose (R03634, EC 3.2.1.22). Catalysed by alpha-galactosidase: A4R43_12120, A4R43_15645.
  sn-Glycerol 3-phosphate <=> Glycerol. sn-Glycerol 3-phosphate + H2O <=> Glycerol + Orthophosphate (R00841, EC 3.1.3.21). Catalysed by glycerol-1-phosphatase: A4R43_14245.
  sn-Glycerol 3-phosphate <=> Glycerone phosphate. sn-Glycerol 3-phosphate + NAD+ <=> Glycerone phosphate + NADH + H+ (R00842, EC 1.1.1.94). Catalysed by glycerol-3-phosphate dehydrogenase (NAD(P)+): A4R43_19555.
  sn-Glycerol 3-phosphate <=> Glycerone phosphate. sn-Glycerol 3-phosphate + NADP+ <=> Glycerone phosphate + NADPH + H+ (R00844, EC 1.1.1.94). Catalysed by glycerol-3-phosphate dehydrogenase (NAD(P)+): A4R43_19555.
  sn-Glycerol 3-phosphate <=> Glycerol. ATP + Glycerol <=> ADP + sn-Glycerol 3-phosphate (R00847, EC 2.7.1.30). Catalysed by glycerol kinase: glpK (A4R43_35010).
  sn-Glycerol 3-phosphate <=> Glycerone phosphate. sn-Glycerol 3-phosphate + FAD <=> Glycerone phosphate + FADH2 (R00848, EC 1.1.5.3). Catalysed by glycerol-3-phosphate dehydrogenase: A4R43_25505, A4R43_35020.
  Acylglycerone phosphate <=> O-Alkylglycerone phosphate. Acylglycerone phosphate + Long-chain alcohol <=> O-Alkylglycerone phosphate + Long-chain acid anion (R04311, EC 2.5.1.26). Catalysed by alkyldihydroxyacetonephosphate synthase: A4R43_25495.
  1,2-Diacyl-sn-glycerol <=> Phosphatidate. ATP + 1,2-Diacyl-sn-glycerol <=> ADP + Phosphatidate (R02240, EC 2.7.1.107). Catalysed by diacylglycerol kinase (ATP): A4R43_10720.
  N-Acetyl-D-glucosamine 6-phosphate <=> D-Glucosamine 6-phosphate. N-Acetyl-D-glucosamine 6-phosphate + H2O <=> D-Glucosamine 6-phosphate + Acetate (R02059, EC 3.5.1.25). Catalysed by N-acetylglucosamine-6-phosphate deacetylase: A4R43_31590.
  N-Acetyl-D-glucosamine 6-phosphate <=> N-Acetylmuramic acid 6-phosphate. (R)-Lactate + N-Acetyl-D-glucosamine 6-phosphate <=> N-Acetylmuramic acid 6-phosphate + H2O (R08555, EC 4.2.1.126). Catalysed by N-acetylmuramic acid 6-phosphate etherase: A4R43_27065.
  3-(Methylthio)propanoate <=> 1,2-Dihydroxy-5-(methylthio)pent-1-en-3-one. 1,2-Dihydroxy-5-(methylthio)pent-1-en-3-one + Oxygen <=> 3-(Methylthio)propanoate + Formate + CO (R07363, EC 1.13.11.53). Catalysed by 1,2-dihydroxy-3-keto-5-methylthiopentene dioxygenase: A4R43_35055.
  1-Aminocyclopropane-1-carboxylate <=> 2-Oxobutanoate. 1-Aminocyclopropane-1-carboxylate + H2O <=> 2-Oxobutanoate + Ammonia (R00997, EC 3.5.99.7). Catalysed by 1-aminocyclopropane-1-carboxylate deaminase: A4R43_14385.
  Phytic acid <=> D-myo-Inositol 1,2,4,5,6-pentakisphosphate. Phytic acid + H2O <=> D-myo-Inositol 1,2,4,5,6-pentakisphosphate + Orthophosphate (R03371, EC 3.1.3.8). Catalysed by 3-phytase: A4R43_17270.
  Lactosylceramide <=> Globotriaosylceramide. H2O + Globotriaosylceramide <=> D-Galactose + Lactosylceramide (R05961, EC 3.2.1.22). Catalysed by alpha-galactosidase: A4R43_12120, A4R43_15645.
  Globotriaosylceramide <=> Globoside. H2O + Globoside <=> N-Acetyl-D-galactosamine + Globotriaosylceramide (R05963, EC 3.2.1.52). Catalysed by hexosaminidase: A4R43_14445, A4R43_24165, A4R43_39435.
  GM3 <=> GM2. GM2 + H2O <=> GM3 + N-Acetyl-D-galactosamine (R06004, EC 3.2.1.52). Catalysed by hexosaminidase: A4R43_14445, A4R43_24165, A4R43_39435.
  Pectate <=> 4-(4-Deoxy-alpha-D-gluc-4-enuronosyl)-D-galacturonate. Pectate <=> 4-(4-Deoxy-alpha-D-gluc-4-enuronosyl)-D-galacturonate + Pectate (R02361, EC 4.2.2.2). Catalysed by pectate lyase: A4R43_00200; pectate lyase: A4R43_03300.
  CDP-diacylglycerol <=> Phosphatidylglycerophosphate. CDP-diacylglycerol + sn-Glycerol 3-phosphate <=> CMP + Phosphatidylglycerophosphate (R01801, EC 2.7.8.5). Catalysed by CDP-diacylglycerol---glycerol-3-phosphate 3-phosphatidyltransferase: A4R43_41300.
  CDP-diacylglycerol + Phosphatidylglycerol <=> Cardiolipin. Phosphatidylglycerol + CDP-diacylglycerol <=> Cardiolipin + CMP (R02030, EC 2.7.8.41). Catalysed by cardiolipin synthase (CMP-forming): A4R43_11265.
  D-Glucose 6-phosphate <=> D-Glucose. ATP + D-Glucose <=> ADP + D-Glucose 6-phosphate (R00299, EC 2.7.1.2). Catalysed by glucokinase: A4R43_16360, A4R43_26355.
  D-Glucose 6-phosphate <=> D-Fructose 6-phosphate (R00771, EC 5.3.1.9). Catalysed by glucose-6-phosphate isomerase: A4R43_04960.
  D-Glucose 6-phosphate <=> 1D-myo-Inositol 3-phosphate (R07324, EC 5.5.1.4). Catalysed by myo-inositol-1-phosphate synthase: A4R43_30835, A4R43_33775.
  D-Ornithine <=> D-Arginine. D-Arginine + H2O <=> D-Ornithine + Urea (R02458, EC 3.5.3.10). Catalysed by guanidinobutyrase / D-arginase: A4R43_13935.
  Lactosylceramide <=> Glucosylceramide. Lactosylceramide + H2O <=> Glucosylceramide + D-Galactose (R03355, EC 3.2.1.23). Catalysed by beta-galactosidase: A4R43_24300.
  Lactosylceramide sulfate <=> Gangliotriaosylceramide-II3 sulfate. Gangliotriaosylceramide-II3 sulfate + H2O <=> Lactosylceramide sulfate + N-Acetyl-D-galactosamine (R12963, EC 3.2.1.52). Catalysed by hexosaminidase: A4R43_14445, A4R43_24165, A4R43_39435.
  Glutathione <=> Cys-Gly. Glutathione + H2O <=> Cys-Gly + L-Glutamate (R00494, EC 3.4.19.13). Catalysed by gamma-glutamyltranspeptidase / glutathione hydrolase: A4R43_02235, A4R43_04785, A4R43_28820.
  Cys-Gly <=> Glycine + L-Cysteine. Cys-Gly + H2O <=> L-Cysteine + Glycine (R00899, EC 3.4.11.1, 3.4.11.2). Catalysed by leucyl aminopeptidase: A4R43_17805, A4R43_35635; aminopeptidase N: A4R43_38880.
  Glutathione <=> (5-L-Glutamyl)-L-amino acid. Glutathione + L-Amino acid <=> Cys-Gly + (5-L-Glutamyl)-L-amino acid (R01262, EC 2.3.2.2). Catalysed by gamma-glutamyltranspeptidase / glutathione hydrolase: A4R43_02235, A4R43_04785, A4R43_28820.
  R-S-Glutathione <=> R-S-Cysteinylglycine. R-S-Glutathione + H2O <=> R-S-Cysteinylglycine + L-Glutamate (R03916, EC 2.3.2.2). Catalysed by gamma-glutamyltranspeptidase / glutathione hydrolase: A4R43_02235, A4R43_04785, A4R43_28820.
  R-S-Cysteinylglycine <=> S-Substituted L-cysteine. R-S-Cysteinylglycine + H2O <=> S-Substituted L-cysteine + Glycine (R04951, EC 3.4.11.1, 3.4.11.2). Catalysed by leucyl aminopeptidase: A4R43_17805, A4R43_35635; aminopeptidase N: A4R43_38880.
  Glutathione disulfide <=> Glutathione. Hydrogen peroxide + 2 Glutathione <=> Glutathione disulfide + 2 H2O (R00274, EC 1.11.1.9). Catalysed by glutathione peroxidase: A4R43_20170.
